Histidine metabolism in Staphylococcus aureus subsp aureus 21282
Subsystem of AGORA2 Staphylococcus aureus subsp aureus 21282, a genome-scale metabolic model of Staphylococcus aureus subsp aureus 21282, version 2.01. It holds 17 reactions and 16 genes.

- ATP + 5-Phospho-alpha-D-ribose 1-diphosphate → Diphosphate + 1-(5-Phosphoribosyl)-ATP in the cytosol. ATP phosphoribosyltransferase (EC 2.4.2.17), encoded by 904753.3.1093_2.peg.
- Water + 1-(5-Phosphoribosyl)-ATP → proton + Diphosphate + 1-(5-Phosphoribosyl)-AMP in the cytosol. phosphoribosyl-ATP pyrophosphatase (EC 3.6.1.31), encoded by 904753.3.1101_5_4.peg.
- Water + 1-(5-Phosphoribosyl)-AMP → 1-(5-Phosphoribosyl)-5-[(5-phosphoribosylamino)methylideneamino]imidazole-4-carboxamide in the cytosol. phosphoribosyl-AMP cyclohydrolase (EC 3.5.4.19), encoded by 904753.3.1101_5_4.peg.
- 1-(5-Phosphoribosyl)-5-[(5-phosphoribosylamino)methylideneamino]imidazole-4-carboxamide ⇌ 5-[(5-phospho-1-deoxyribulos-1-ylamino)methylideneamino]-1-(5-phosphoribosyl)imidazole-4-carboxamide in the cytosol. 1-(5-phosphoribosyl)-5-[(5-phosphoribosylamino)methylideneamino)imidazole-4-carboxamide isomerase (EC 5.3.1.16), encoded by 904753.3.1099_6.peg.
- L-glutamine + 5-[(5-phospho-1-deoxyribulos-1-ylamino)methylideneamino]-1-(5-phosphoribosyl)imidazole-4-carboxamide → 5-Amino-1-(5-Phospho-D-ribosyl)imidazole-4-carboxamide + D-erythro-1-(Imidazol-4-yl)glycerol 3-phosphate + L-glutamate + proton in the cytosol. Imidazole-glycerol-3-phosphate synthase (EC 2.4.2.-), encoded by 904753.3.1098_7.peg.
- D-erythro-1-(Imidazol-4-yl)glycerol 3-phosphate → Water + 3-(Imidazol-4-yl)-2-oxopropyl phosphate in the cytosol. imidazoleglycerol-phosphate dehydratase (EC 4.2.1.19), encoded by 904753.3.1097_8.peg.
- 2-Oxoglutarate + L-Histidinol phosphate ⇌ L-glutamate + 3-(Imidazol-4-yl)-2-oxopropyl phosphate in the cytosol. Histidinol-phosphate aminotransferase (EC 2.6.1.9), encoded by SA21282_RS09385 and SA21282_RS16375.
- Water + L-Histidinol phosphate → L-Histidinol + hydrogenphosphate in the cytosol. histidinol-phosphatase (EC 3.1.3.15), no gene assigned.
- Water + L-Histidinol + 2 Nicotinamide adenine dinucleotide → 3 proton + L-histidine + 2 Nicotinamide adenine dinucleotide - reduced in the cytosol. histidinol dehydrogenase (EC 1.1.1.23), encoded by 904753.3.1095_15.peg.
- L-histidine → Ammonium + Urocanate in the cytosol. Histidase (EC 4.3.1.3), encoded by SA21282_RS16060.
- Water + Urocanate → 4-Imidazolone-5-propanoate in the cytosol. Urocanase (EC 4.2.1.49), encoded by SA21282_RS12660.
- 4-Imidazolone-5-propanoate + Water → N-Formimidoyl-L-glutamate + proton in the cytosol. Imidazolonepropionase (EC 3.5.2.7), encoded by SA21282_RS12665.
- N-Formimidoyl-L-glutamate + Water + proton → Formamide + L-glutamate in the cytosol. formimidoylglutamase (EC 3.5.3.8), encoded by SA21282_RS13005.
- L-Histidinol + Nicotinamide adenine dinucleotide ⇌ proton + L-Histidinal + Nicotinamide adenine dinucleotide - reduced in the cytosol. L-histidinol:NAD+ oxidoreductase, encoded by SA21282_RS09380.
- Water + L-Histidinal + Nicotinamide adenine dinucleotide → 2 proton + L-histidine + Nicotinamide adenine dinucleotide - reduced in the cytosol. L-histidinal:NAD+ oxidoreductase, encoded by SA21282_RS09380.
- Water + imidazole-4-acetaldehyde + Nicotinamide adenine dinucleotide → 2 proton + imidazol-4-ylacetate + Nicotinamide adenine dinucleotide - reduced in the cytosol. Imidazole Acetaldeyde Dehydrogenase (EC 1.2.1.3), encoded by SA21282_RS12880 or SA21282_RS05640.
- Water + Indole-3-acetamide → indole-3-acetate + Ammonium in the cytosol. iad[c] amidohydrolase (EC 3.5.1.4), encoded by SA21282_RS12265.

Genes: 904753.3.1093_2.peg, SA21282_RS13005, SA21282_RS16060, 904753.3.1095_15.peg, SA21282_RS09380, SA21282_RS09385, SA21282_RS16375, 904753.3.1098_7.peg, 904753.3.1097_8.peg, SA21282_RS12880, SA21282_RS05640, SA21282_RS12265, SA21282_RS12665, 904753.3.1101_5_4.peg, 904753.3.1099_6.peg, SA21282_RS12660